Cardiolipin Biosynthesis CL(a-15:0/i-16:0/i-16:0/i-24:0) (SMP0441529)

Organism: Homo sapiens
Category: Metabolite Pathway / Metabolic

Summary:
Cardiolipin (CL) is an important component of the inner mitochondrial membrane where it constitutes about 20% of the total lipid composition. It is essential for the optimal function of numerous enzymes that are involved in mitochondrial energy metabolism (Wikipedia). Cardiolipin biosynthesis occurs mainly in the mitochondria, but there also exists an alternative synthesis route for CDP-diacylglycerol that takes place in the endoplasmic reticulum. This second route may supplement this pathway. All membrane-localized enzymes are coloured dark green in the image. First, dihydroxyacetone phosphate (or glycerone phosphate) from glycolysis is used by the cytosolic enzyme glycerol-3-phosphate dehydrogenase [NAD(+)] to synthesize sn-glycerol 3-phosphate. Second, the mitochondrial outer membrane enzyme glycerol-3-phosphate acyltransferase esterifies an acyl-group to the sn-1 position of sn-glycerol 3-phosphate to form 1-acyl-sn-glycerol 3-phosphate (lysophosphatidic acid or LPA). Third, the enzyme 1-acyl-sn-glycerol-3-phosphate acyltransferase converts LPA into phosphatidic acid (PA or 1,2-diacyl-sn-glycerol 3-phosphate) by esterifying an acyl-group to the sn-2 position of the glycerol backbone. PA is then transferred to the inner mitochondrial membrane to continue cardiolipin synthesis. Fourth, magnesium-dependent phosphatidate cytidylyltransferase catalyzes the conversion of PA into CDP-diacylglycerol. Fifth, CDP-diacylglycerol--glycerol-3-phosphate 3-phosphatidyltransferase synthesizes phosphatidylglycerophosphate (PGP). Sixth, phosphatidylglycerophosphatase and protein-tyrosine phosphatase dephosphorylates PGP to form phosphatidylglycerol (PG). Last, cardiolipin synthase catalyzes the synthesis of cardiolipin by transferring a phosphatidyl group from a second CDP-diacylglycerol to PG. It requires a divalent metal cation cofactor.

References:
PMID 16678169, PMID 21173190, PMID 22409430, PMID 16460752, PMID 24549054, PMID 7772607, PMID 14702039, PMID 17974005